BC01_08 (blhansen/GEM_method_review): ANDROGEN AND ESTROGEN SYNTHESIS AND METABOLISM
Organism: an organism or community that the file does not name
18 reactions and 5 genes.
The model file names no subsystems; reactions are grouped by the subsystem or pathway that their identifiers have in BiGG, VMH, KEGG or MetaCyc, so a group may be only a fragment of its pathway.

1. RE1635
   17beta-estradiol-2,3-quinone + glutathionate(1-) <-> 2-hydroxy-17beta-estradiol-4-S-glutathione  (mitochondrion)
   Genes: HGNC:16906 or HGNC:4643 or HGNC:7061

2. RE1635
   17beta-estradiol-2,3-quinone + glutathionate(1-) <-> 2-hydroxy-17beta-estradiol-4-S-glutathione  (endoplasmic reticulum)
   Genes: HGNC:7061 or HGNC:7063 or HGNC:7064

3. RE1635
   17beta-estradiol-2,3-quinone + glutathionate(1-) <-> 2-hydroxy-17beta-estradiol-4-S-glutathione  (peroxisome)
   Genes: HGNC:16906

4. RE1815
   estrone-2,3-quinone + glutathionate(1-) <-> 2-hydroxyestrone-1-S-glutathione  (mitochondrion)
   Genes: HGNC:16906 or HGNC:4643 or HGNC:7061

5. RE1815
   estrone-2,3-quinone + glutathionate(1-) <-> 2-hydroxyestrone-1-S-glutathione  (endoplasmic reticulum)
   Genes: HGNC:7061 or HGNC:7063 or HGNC:7064

6. RE1815
   estrone-2,3-quinone + glutathionate(1-) <-> 2-hydroxyestrone-1-S-glutathione  (peroxisome)
   Genes: HGNC:16906

7. RE1816
   17beta-estradiol-3,4-quinone + glutathionate(1-) <-> 4-hydroxy-17beta-estradiol-2-S-glutathione  (mitochondrion)
   Genes: HGNC:16906 or HGNC:4643 or HGNC:7061

8. RE1816
   17beta-estradiol-3,4-quinone + glutathionate(1-) <-> 4-hydroxy-17beta-estradiol-2-S-glutathione  (endoplasmic reticulum)
   Genes: HGNC:7061 or HGNC:7063 or HGNC:7064

9. RE1816
   17beta-estradiol-3,4-quinone + glutathionate(1-) <-> 4-hydroxy-17beta-estradiol-2-S-glutathione  (peroxisome)
   Genes: HGNC:16906

10. RE1817
   estrone-3,4-quinone + glutathionate(1-) <-> 4-hydroxyestrone-2-S-glutathione  (mitochondrion)
   Genes: HGNC:16906 or HGNC:4643 or HGNC:7061

11. RE1817
   estrone-3,4-quinone + glutathionate(1-) <-> 4-hydroxyestrone-2-S-glutathione  (endoplasmic reticulum)
   Genes: HGNC:7061 or HGNC:7063 or HGNC:7064

12. RE1817
   estrone-3,4-quinone + glutathionate(1-) <-> 4-hydroxyestrone-2-S-glutathione  (peroxisome)
   Genes: HGNC:16906

13. RE2318
   17beta-estradiol-2,3-quinone + glutathionate(1-) <-> 2-hydroxy-17beta-estradiol-1-S-glutathione  (mitochondrion)
   Genes: HGNC:16906 or HGNC:4643 or HGNC:7061

14. RE2318
   17beta-estradiol-2,3-quinone + glutathionate(1-) <-> 2-hydroxy-17beta-estradiol-1-S-glutathione  (endoplasmic reticulum)
   Genes: HGNC:7061 or HGNC:7063 or HGNC:7064

15. RE2318
   17beta-estradiol-2,3-quinone + glutathionate(1-) <-> 2-hydroxy-17beta-estradiol-1-S-glutathione  (peroxisome)
   Genes: HGNC:16906

16. RE2319
   estrone-2,3-quinone + glutathionate(1-) <-> 2-hydroxyestrone-4-S-glutathione  (mitochondrion)
   Genes: HGNC:16906 or HGNC:4643 or HGNC:7061

17. RE2319
   estrone-2,3-quinone + glutathionate(1-) <-> 2-hydroxyestrone-4-S-glutathione  (endoplasmic reticulum)
   Genes: HGNC:7061 or HGNC:7063 or HGNC:7064

18. RE2319
   estrone-2,3-quinone + glutathionate(1-) <-> 2-hydroxyestrone-4-S-glutathione  (peroxisome)
   Genes: HGNC:16906

Genes: HGNC:16906, HGNC:4643, HGNC:7061, HGNC:7063, HGNC:7064